Valine, leucine and isoleucine degradation in an organism or community that the file does not name
Subsystem of 515619.6.PATRIC.KEGGprot.bhi (csbl/cdifficile_diet_interactions), a genome-scale metabolic model of an organism or community that the file does not name. It holds 11 reactions and 5 genes.
The model file names no subsystems; reactions are grouped by the subsystem or pathway that their identifiers have in BiGG, VMH, KEGG or MetaCyc, so a group may be only a fragment of its pathway.
The model names genes by KEGG entries, such as gka:GK2349. These are probably homologs, not this organism's own genes.

reaction | equation | compartment | EC | gene rule | PMID
Propionyl-Coa Carboxylase | Propionyl-CoA + ATP + H2CO3 → D-methylmalonyl-CoA + ADP + Phosphate + H+ | cytosol | 6.4.1.3 | gka:GK2349 | -
Valine Transaminase | L-Valine + 2-Oxoglutarate ⇌ L-Glutamate + 3-Methyl-2-oxobutanoate | cytosol | 2.6.1.42, 2.6.1.6 | ert:EUR_27500 | -
Isoleucine Transaminase | L-Isoleucine + 2-Oxoglutarate ⇌ 3MOP + L-Glutamate | cytosol | 2.6.1.42 | ert:EUR_27500 | -
BRANCHED-CHAINAMINOTRANSFERLEU-RXN | L-Leucine + 2-Oxoglutarate ⇌ 4MOP + L-Glutamate | cytosol | 2.6.1.42, 2.6.1.6, 2.6.1.67 | ert:EUR_27500 | -
L-leucine:NAD+ oxidoreductase(deaminating) | L-Leucine + H2O + NAD ⇌ 4MOP + NADH + NH3 + H+ | cytosol | 1.4.1.9 | fpal:HYN49_09730 | -
3-methyl-2-oxobutanoate dehydrogenase, 4-Methyl-2-oxopentanoate transforming | TPP + H+ + 4MOP ⇌ 3-Methyl-1-hydroxybutyl-TPP + CO2 | cytosol | 1.2.4.4 | sta:STHERM_c19760 | -
3-methyl-2-oxobutanoate dehydrogenase, 3-Methyl-2-oxopentanoate transforming | TPP + H+ + 3MOP ⇌ 2-Methyl-1-hydroxybutyl-TPP + CO2 | cytosol | 1.2.4.4 | sta:STHERM_c19760 | -
L-Valine:NAD+ oxidoreductase(deaminating) | H2O + NAD + L-Valine ⇌ NADH + NH3 + H+ + 3-Methyl-2-oxobutanoate | cytosol | 1.4.1.-, 1.4.1.23, 1.4.1.9 | fpal:HYN49_09730 | -
3-methyl-2-oxobutanoate dehydrogenase | TPP + H+ + 3-Methyl-2-oxobutanoate ⇌ CO2 + 2-Methyl-1-hydroxypropyl-TPP | cytosol | 1.2.4.4 | sta:STHERM_c19760 | -
3-methyl-2-oxobutanoate dehydrogenase, 2-Methyl-1-hydroxypropyl-ThPP transforming | 2-Methyl-1-hydroxypropyl-TPP + Lipoamide ⇌ TPP + S-(2-Methylpropionyl)-dihydrolipoamide | cytosol | 1.2.4.4 | sta:STHERM_c19760 | -
3-Hydroxy-2-methylpropanoate:NAD+ oxidoreductase | (2R)-3-hydroxy-2-methylpropanoate + NAD ⇌ (2S)-2-methyl-3-oxopropanoate + NADH + H+ | cytosol | 1.1.1.31, 1.1.1.35 | ere:EUBREC_2595 | -